One subsystem of Path2Models BMID000000141669, a genome-scale metabolic model of Geobacillus thermoglucosidasius (strain C56-YS93): 3 reactions and 5 genes.
The model assigns no subsystems; reactions are grouped by the KEGG pathway of their KEGG reaction, so a group may be only a fragment of its pathway. Arrows are two-way because the pipeline did not curate directions.

1. Aldehyde:NAD+ oxidoreductase, EC 1.2.1.3
   H2O + perillyl aldehyde + NAD(+) <=> 2 H(+) + NADH(2-) + perillate  (intracellular)
   Genes: Geoth_0268 or Geoth_0652 or Geoth_2974 or Geoth_3494
   KEGG R06366

2. trans-2-Methyl-5-isopropylhexa-2,5-dienoyl-CoA hydro-lyase, EC 4.2.1.17
   3-Hydroxy-2,6-dimethyl-5-methylene-heptanoyl-CoA <=> trans-2-Methyl-5-isopropylhexa-2,5-dienoyl-CoA + H2O  (intracellular)
   Genes: Geoth_1581
   KEGG R06412

3. cis-2-Methyl-5-isopropylhexa-2,5-dienoyl-CoA hydro-lyase, EC 4.2.1.17
   3-Hydroxy-2,6-dimethyl-5-methylene-heptanoyl-CoA <=> cis-2-Methyl-5-isopropylhexa-2,5-dienoyl-CoA + H2O  (intracellular)
   Genes: Geoth_1581
   KEGG R06411

Genes: Geoth_0268, Geoth_0652, Geoth_2974, Geoth_3494, Geoth_1581

Subsystem: Limonene and pinene degradation